One subsystem of Path2Models BMID000000140684, a genome-scale metabolic model of Acinetobacter baumannii (strain AB307-0294): 13 reactions and 16 genes.
The model assigns no subsystems; reactions are grouped by the KEGG pathway of their KEGG reaction, so a group may be only a fragment of its pathway. Arrows are two-way because the pipeline did not curate directions.

reaction | equation | compartment | EC | gene rule | PMID
D-fructose-1,6-bisphosphate D-glyceraldehyde-3-phosphate-lyase (glycerone-phosphate-forming) | D-fructofuranose 1,6-bisphosphate(4-) ⇌ D-glyceraldehyde 3-phosphate + glycerone phosphate | intracellular | 4.1.2.13 | ABBFA_001931 or MetaCyc_GKC3_1936_MONOMER | -
D-glyceraldehyde-3-phosphate aldose-ketose-isomerase | glycerone phosphate ⇌ D-glyceraldehyde 3-phosphate | intracellular | 5.3.1.1 | ABBFA_003206 or MetaCyc_GKC3_3213_MONOMER | -
D-Fructose 1-phosphate D-glyceraldehyde-3-phosphate-lyase | D-glyceraldehyde + glycerone phosphate ⇌ D-fructofuranose 1-phosphate(2-) | intracellular | 4.1.2.13 | ABBFA_001931 or MetaCyc_GKC3_1936_MONOMER | -
Protein-N(pai)-phosphohistidine:sugar N(pai)-phosphotransferase | 2 H(+) + Protein histidine + D-fructofuranose 1-phosphate(2-) ⇌ beta-D-fructofuranose + Protein N(pi)-phospho-L-histidine | intracellular | 2.7.1.69 | ABBFA_001504 or ABBFA_001506 | -
ATP:D-fructose 1-phosphotransferase | H(+) + ADP + D-fructofuranose 1-phosphate(2-) ⇌ beta-D-fructofuranose + ATP | intracellular | 2.7.1.3 | ABBFA_001504 or ABBFA_001506 | -
ATP:D-fructose 6-phosphotransferase | H(+) + ADP + beta-D-fructofuranose 6-phosphate(2-) ⇌ beta-D-fructofuranose + ATP | intracellular | 2.7.1.1, 2.7.1.4 | MetaCyc_GKC3_1535_MONOMER | -
ATP:D-fructose-1-phosphate 6-phosphotransferase | H(+) + D-fructofuranose 1,6-bisphosphate(4-) + ADP ⇌ ATP + D-fructofuranose 1-phosphate(2-) | intracellular | 2.7.1.56 | ABBFA_001505 or MetaCyc_GKC3_1510_MONOMER | -
L-Fuculose-1-phosphate lactaldehyde-lyase | (S)-lactaldehyde + glycerone phosphate ⇌ L-fuculose 1-phosphate(2-) | intracellular | 4.1.2.17 | ABBFA_003317 | -
D-Fructose-1,6-bisphosphate 1-phosphohydrolase | H2O + D-fructofuranose 1,6-bisphosphate(4-) ⇌ beta-D-fructofuranose 6-phosphate(2-) + phosphate | intracellular | 3.1.3.11 | ABBFA_000883 or MetaCyc_GKC3_889_MONOMER | -
ATP:D-fructose-6-phosphate 1-phosphotransferase | H(+) + D-fructofuranose 1,6-bisphosphate(4-) + ADP ⇌ ATP + beta-D-fructofuranose 6-phosphate(2-) | intracellular | 2.7.1.11 | ABBFA_000883 | -
diphosphate:D-fructose-6-phosphate 1-phosphotransferase | H(+) + D-fructofuranose 1,6-bisphosphate(4-) + phosphate ⇌ diphosphate(3-) + beta-D-fructofuranose 6-phosphate(2-) | intracellular | 2.7.1.90 | ABBFA_000883 | -
D-mannose 6-phosphate 1,6-phosphomutase | alpha-D-mannose 1-phosphate(2-) ⇌ D-mannopyranose 6-phosphate(2-) | intracellular | 5.4.2.8 | ABBFA_002727 or ABBFA_003446 or MetaCyc_GKC3_2732_MONOMER or MetaCyc_GKC3_3455_MONOMER | -
R02438 | L-rhamnofuranose ⇌ L-rhamnopyranose | intracellular | - | - | -

Subsystem: Fructose and mannose metabolism